# De Novo Triacylglycerol Biosynthesis TG(22:0/20:0/18:3(9Z,12Z,15Z)) (PW154822)

Organism: Bos taurus
Category: Metabolic
Propagated by homology from PW020457

## Description
A triglyceride (TG, triacylglycerol, TAG, or triacylglyceride) is an ester derived from glycerol and three fatty acids. Triglycerides are the main constituents of body fat in humans and other animals, as well as vegetable fat. They are also present in the blood to enable the bidirectional transference of adipose fat and blood glucose from the liver, and are a major component of human skin oils. (Wikipedia) De novo biosynthesis of triglycerides is also known as the phosphatidic acid pathway, and it is mainly associated with the liver and adipose tissue. All membrane-localized enzymes are coloured dark green in the image. First, dihydroxyacetone phosphate (or glycerone phosphate) from glycolysis is used by the cytosolic enzyme glycerol-3-phosphate dehydrogenase [NAD(+)] to synthesize sn-glycerol 3-phosphate. Second, the mitochondrial outer membrane enzyme glycerol-3-phosphate acyltransferase esterifies an acyl-group to the sn-1 position of sn-glycerol 3-phosphate to form 1-acyl-sn-glycerol 3-phosphate (lysophosphatidic acid or LPA). The next three steps are localized to the endoplasmic reticulum membrane. The enzyme 1-acyl-sn-glycerol-3-phosphate acyltransferase converts LPA into phosphatidic acid (1,2-diacyl-sn-glycerol 3-phosphate) by esterifying an acyl-group to the sn-2 position of the glycerol backbone. Next, magnesium-dependent phosphatidate phosphatase catalyzes the conversion of phosphatidic acid into diacylglycerol. Last, the enzyme diacylglycerol O-acyltransferase synthesizes triacylglycerol from diacylglycerol and a fatty acyl-CoA.

## Proteins
Glycerol-3-phosphate dehydrogenase [NAD(+)], cytoplasmic (GPD1, Q5EA88)

## Metabolites
Coenzyme A; DG(22:0/20:0/0:0); Dihydroxyacetone phosphate; Docosanoyl-CoA; Eicosanoyl-CoA; Glycerol 3-phosphate; Hydrogen Ion; LysoPA(22:0/0:0); NAD; NADH; PA(22:0/20:0); Phosphate; TG(22:0/20:0/18:3(9Z,12Z,15Z)); Water; α-Linolenoyl-CoA

## Reactions among these elements
1. Dihydroxyacetone phosphate + NADH => Glycerol 3-phosphate + NAD; enzyme: Glycerol-3-phosphate dehydrogenase [NAD(+)], cytoplasmic (GPD1)
2. Docosanoyl-CoA + Glycerol 3-phosphate => Coenzyme A + LysoPA(22:0/0:0); enzyme: Glycerol-3-phosphate acyltransferase (GNPAT)
3. LysoPA(22:0/0:0) + Eicosanoyl-CoA => Coenzyme A + PA(22:0/20:0); enzyme: 1-Acyl-sn-glycerol-3-phosphate acyltransferase
4. PA(22:0/20:0) + Water => DG(22:0/20:0/0:0) + Phosphate; enzyme: Phosphatidate phosphatase
5. DG(22:0/20:0/0:0) + α-Linolenoyl-CoA => TG(22:0/20:0/18:3(9Z,12Z,15Z)) + Coenzyme A; enzyme: Diacylglycerol O-acyltransferase